A KEGG organism pathway
Organism: Diaphorobacter sp. JS3051 (Prokaryotes > Bacteria > Betaproteobacteria > Diaphorobacter)
Projected from a reference pathway through KEGG orthologs, so not all of it need apply to this organism.
Only part of this genome's gene assignments is listed here.

Reaction sequence 1 (genes listed for only part of it):
1. Pyruvate => (S)-2-Acetolactate. (S)-2-Acetolactate + CO2 <=> 2 Pyruvate (R00226, EC 2.2.1.6). Catalysed by acetolactate synthase I/II/III large subunit: I3K84_02810; acetolactate synthase I/III small subunit: ilvN (I3K84_02815).
2. (S)-2-Acetolactate <=> 3-Hydroxy-3-methyl-2-oxobutanoic acid (R05071, EC 1.1.1.86). Catalysed by ketol-acid reductoisomerase: ilvC (I3K84_02820).
3. 3-Hydroxy-3-methyl-2-oxobutanoic acid => (R)-2,3-Dihydroxy-3-methylbutanoate. (R)-2,3-Dihydroxy-3-methylbutanoate + NADP+ <=> 3-Hydroxy-3-methyl-2-oxobutanoic acid + NADPH + H+ (R04440, EC 1.1.1.86). Catalysed by ketol-acid reductoisomerase: ilvC.
  Alternative to steps 2-3: (S)-2-Acetolactate => (R)-2,3-Dihydroxy-3-methylbutanoate. (R)-2,3-Dihydroxy-3-methylbutanoate + NADP+ <=> (S)-2-Acetolactate + NADPH + H+ (R04439, EC 1.1.1.86). Catalysed by ketol-acid reductoisomerase: ilvC.
4. (R)-2,3-Dihydroxy-3-methylbutanoate => 3-Methyl-2-oxobutanoic acid. (R)-2,3-Dihydroxy-3-methylbutanoate <=> 3-Methyl-2-oxobutanoic acid + H2O (R04441, EC 4.2.1.9). Catalysed by dihydroxy-acid dehydratase: ilvD (I3K84_17860), ilvD (I3K84_17865).
5. 3-Methyl-2-oxobutanoic acid <=> L-Valine. Reaction R01214.
6. New starting compound: 2-Oxobutanoate => (S)-2-Aceto-2-hydroxybutanoate. Pyruvate + 2-Oxobutanoate <=> (S)-2-Aceto-2-hydroxybutanoate + CO2 (R08648, EC 2.2.1.6). Catalysed by acetolactate synthase I/II/III large subunit: I3K84_02810; acetolactate synthase I/III small subunit: ilvN.
7. (S)-2-Aceto-2-hydroxybutanoate <=> (R)-3-Hydroxy-3-methyl-2-oxopentanoate (R05069, EC 1.1.1.86). Catalysed by ketol-acid reductoisomerase: ilvC.
8. (R)-3-Hydroxy-3-methyl-2-oxopentanoate => (R)-2,3-Dihydroxy-3-methylpentanoate. (R)-2,3-Dihydroxy-3-methylpentanoate + NADP+ <=> (R)-3-Hydroxy-3-methyl-2-oxopentanoate + NADPH + H+ (R05068, EC 1.1.1.86). Catalysed by ketol-acid reductoisomerase: ilvC.
9. (R)-2,3-Dihydroxy-3-methylpentanoate => (S)-3-Methyl-2-oxopentanoic acid. (R)-2,3-Dihydroxy-3-methylpentanoate <=> (S)-3-Methyl-2-oxopentanoic acid + H2O (R05070, EC 4.2.1.9). Catalysed by dihydroxy-acid dehydratase: ilvD.
10. (S)-3-Methyl-2-oxopentanoic acid <=> L-Isoleucine. Reaction R02199.

Reaction sequence 2 (genes listed for only part of it):
1. Oxaloacetate + Acetyl-CoA => Citrate. Citrate + CoA <=> Acetyl-CoA + H2O + Oxaloacetate (R00351, EC 2.3.3.5). Catalysed by 2-methylcitrate synthase: prpC (I3K84_02210).
2. Citrate => Isocitrate. Citrate <=> cis-Aconitate + H2O (R01325, EC 4.2.1.3). Catalysed by aconitate hydratase 2 / 2-methylisocitrate dehydratase: acnB (I3K84_01650). Then: Isocitrate <=> cis-Aconitate + H2O (R01900, EC 4.2.1.3). Catalysed by aconitate hydratase 2 / 2-methylisocitrate dehydratase: acnB. Alternatively: Citrate <=> Isocitrate (R01324, EC 4.2.1.3). Catalysed by aconitate hydratase 2 / 2-methylisocitrate dehydratase: acnB.
3. Isocitrate => 2-Oxoglutarate. Reaction R01899 then R00268 or R00267 or R00709.

Reaction sequence 3 (genes listed for only part of it):
1. L-Glutamate => N-Acetyl-L-glutamate. Acetyl-CoA + L-Glutamate <=> CoA + N-Acetyl-L-glutamate (R00259, EC 2.3.1.1). Catalysed by amino-acid N-acetyltransferase: argA (I3K84_05200).
2. N-Acetyl-L-glutamate => N-Acetyl-L-glutamate 5-phosphate. ATP + N-Acetyl-L-glutamate <=> ADP + N-Acetyl-L-glutamate 5-phosphate (R02649, EC 2.7.2.8). Catalysed by acetylglutamate kinase: argB (I3K84_10080).
3. N-Acetyl-L-glutamate 5-phosphate => N-Acetyl-L-glutamate 5-semialdehyde. N-Acetyl-L-glutamate 5-semialdehyde + Orthophosphate + NADP+ <=> N-Acetyl-L-glutamate 5-phosphate + NADPH + H+ (R03443, EC 1.2.1.38). Catalysed by N-acetyl-gamma-glutamyl-phosphate reductase: argC (I3K84_13865).
4. N-Acetyl-L-glutamate 5-semialdehyde => N-Acetylornithine. Reaction R02283.
5. N-Acetylornithine => L-Ornithine. Reaction R00669 or R02282.

Reaction sequence 4 (genes listed for only part of it):
1. 3-Methyl-2-oxobutanoic acid + Acetyl-CoA => alpha-Isopropylmalate. Reaction R01213.
2. alpha-Isopropylmalate => (2R,3S)-3-Isopropylmalate. alpha-Isopropylmalate <=> 2-Isopropylmaleate + H2O (R03968, EC 4.2.1.33). Catalysed by 3-isopropylmalate/(R)-2-methylmalate dehydratase large subunit: leuC (I3K84_19480); 3-isopropylmalate/(R)-2-methylmalate dehydratase small subunit: leuD (I3K84_19465). Then: (2R,3S)-3-Isopropylmalate <=> 2-Isopropylmaleate + H2O (R04001, EC 4.2.1.33). Catalysed by 3-isopropylmalate/(R)-2-methylmalate dehydratase large subunit: leuC; 3-isopropylmalate/(R)-2-methylmalate dehydratase small subunit: leuD.
3. (2R,3S)-3-Isopropylmalate => 4-Methyl-2-oxopentanoate. (2R,3S)-3-Isopropylmalate + NAD+ <=> (2S)-2-Isopropyl-3-oxosuccinate + NADH + H+ (R04426, EC 1.1.1.85). Catalysed by 3-isopropylmalate dehydrogenase: leuB (I3K84_19460). Then: 4-Methyl-2-oxopentanoate + CO2 <=> (2S)-2-Isopropyl-3-oxosuccinate (R01652). Non-enzymatic.

Reaction sequence 5 (genes listed for only part of it):
1. Pyruvate => (R)-2-Methylmalate. Reaction R07399.
2. (R)-2-Methylmalate => 2-Methylmaleate. (R)-2-Methylmalate <=> 2-Methylmaleate + H2O (R03896, EC 4.2.1.35). Catalysed by 3-isopropylmalate/(R)-2-methylmalate dehydratase large subunit: leuC; 3-isopropylmalate/(R)-2-methylmalate dehydratase small subunit: leuD.
3. 2-Methylmaleate => D-erythro-3-Methylmalate. 2-Methylmaleate + H2O <=> D-erythro-3-Methylmalate (R03898, EC 4.2.1.35). Catalysed by 3-isopropylmalate/(R)-2-methylmalate dehydratase large subunit: leuC; 3-isopropylmalate/(R)-2-methylmalate dehydratase small subunit: leuD.
4. D-erythro-3-Methylmalate => 2-Oxobutanoate. 2-Oxobutanoate + CO2 + NADH + H+ <=> D-erythro-3-Methylmalate + NAD+ (R00994, EC 1.1.1.85). Catalysed by 3-isopropylmalate dehydrogenase: leuB.

Further reactions:
  4-Phospho-L-aspartate => L-Aspartate 4-semialdehyde. L-Aspartate 4-semialdehyde + Orthophosphate + NADP+ <=> 4-Phospho-L-aspartate + NADPH + H+ (R02291, EC 1.2.1.11). Catalysed by aspartate-semialdehyde dehydrogenase: asd (I3K84_19450).
  2-Oxoglutarate => Succinyl-CoA. 2-Oxoglutarate + CoA + NAD+ <=> Succinyl-CoA + CO2 + NADH + H+ (R08549, EC 1.2.1.105). Catalysed by dihydrolipoyl dehydrogenase: lpdA (I3K84_03440); 2-oxoglutarate dehydrogenase E2 component (dihydrolipoamide succinyltransferase): odhB (I3K84_03055).
  2-Oxoadipate => Glutaryl-CoA. 2-Oxoadipate + CoA + NAD+ <=> Glutaryl-CoA + CO2 + NADH + H+ (R01933, EC 1.2.1.-). Catalysed by dihydrolipoyl dehydrogenase: lpdA; 2-oxoglutarate dehydrogenase E2 component (dihydrolipoamide succinyltransferase): odhB.
  Pyruvate => Acetyl-CoA. Pyruvate + CoA + NAD+ <=> Acetyl-CoA + CO2 + NADH + H+ (R00209, EC 1.2.1.104). Catalysed by pyruvate dehydrogenase E1 component: mdeB (I3K84_02115), aceE (I3K84_03430); dihydrolipoyl dehydrogenase: lpdA; pyruvate dehydrogenase E2 component (dihydrolipoyllysine-residue acetyltransferase): aceF (I3K84_03435).
  3-Methyl-2-oxobutanoic acid => 2-Methylpropanoyl-CoA. 3-Methyl-2-oxobutanoic acid + CoA + NAD+ <=> 2-Methylpropanoyl-CoA + CO2 + NADH + H+ (R01210, EC 1.2.1.25). Catalysed by dihydrolipoyl dehydrogenase: lpdA.
  (S)-3-Methyl-2-oxopentanoic acid => (S)-2-Methylbutanoyl-CoA. (S)-3-Methyl-2-oxopentanoic acid + CoA + NAD+ <=> (S)-2-Methylbutanoyl-CoA + CO2 + NADH + H+ (R03171, EC 1.2.1.25). Catalysed by dihydrolipoyl dehydrogenase: lpdA.
  alpha-Isopropylmalate => (2R,3S)-3-Isopropylmalate. (2R,3S)-3-Isopropylmalate <=> alpha-Isopropylmalate (R10170, EC 4.2.1.33). Catalysed by 3-isopropylmalate/(R)-2-methylmalate dehydratase large subunit: leuC; 3-isopropylmalate/(R)-2-methylmalate dehydratase small subunit: leuD.
  (2R,3S)-3-Isopropylmalate => 4-Methyl-2-oxopentanoate. (2R,3S)-3-Isopropylmalate + NAD+ <=> 4-Methyl-2-oxopentanoate + CO2 + NADH + H+ (R10052, EC 1.1.1.85). Catalysed by 3-isopropylmalate dehydrogenase: leuB.
  4-Methyl-2-oxopentanoate => 3-Methylbutanoyl-CoA. 4-Methyl-2-oxopentanoate + CoA + NAD+ <=> 3-Methylbutanoyl-CoA + CO2 + NADH + H+ (R01651, EC 1.2.1.25). Catalysed by dihydrolipoyl dehydrogenase: lpdA.
  2-(2'-Methylthio)ethylmalic acid <=> 3-(2'-Methylthio)ethylmalic acid (R08620, EC 4.2.1.170). Catalysed by 3-isopropylmalate/(R)-2-methylmalate dehydratase large subunit: leuC.
  2-(3'-Methylthio)propylmalic acid <=> 3-(3'-Methylthio)propylmalic acid (R08624, EC 4.2.1.170). Catalysed by 3-isopropylmalate/(R)-2-methylmalate dehydratase large subunit: leuC.
  2-(4'-Methylthio)butylmalic acid <=> 3-(4'-Methylthio)butylmalic acid (R08628, EC 4.2.1.170). Catalysed by 3-isopropylmalate/(R)-2-methylmalate dehydratase large subunit: leuC.
  2-(5'-Methylthio)pentylmalic acid <=> 3-(5'-Methylthio)pentylmalic acid (R08634, EC 4.2.1.170). Catalysed by 3-isopropylmalate/(R)-2-methylmalate dehydratase large subunit: leuC.
  2-(6'-Methylthio)hexylmalic acid <=> 3-(6'-Methylthio)hexylmalic acid (R08641, EC 4.2.1.170). Catalysed by 3-isopropylmalate/(R)-2-methylmalate dehydratase large subunit: leuC.
  2-(7'-Methylthio)heptylmalic acid <=> 3-(7'-Methylthio)heptylmalic acid (R08645, EC 4.2.1.170). Catalysed by 3-isopropylmalate/(R)-2-methylmalate dehydratase large subunit: leuC.

The pathway described above: 2-Oxocarboxylic acid metabolism - Diaphorobacter sp. JS3051
KEGG pathway dis01210
Class: Pathway map

2-Oxocarboxylic acids, also called 2-oxo acids and alpha-keto acids, are the most elementary set of metabolites that includes pyruvate (2-oxopropanoate), 2-oxobutanoate, oxaloacetate (2-oxosuccinate) and 2-oxoglutarate. This diagram illustrates the architecture of chain extension and modification reaction modules for 2-oxocarboxylic acids. The chain extension module RM001 is a tricarboxylic pathway where acetyl-CoA derived carbon is used to extend the chain length by one. The chain modification modules RM002 (including RM032) and RM033, together with a reductive amination step (RC00006 or RC00036), generate basic and branched-chain amino acids, respectively. The modification module RM030 is used in the biosynthesis of glucosinolates, a class of plant secondary metabolites, for conversion to oxime followed by addition of thio-glucose moiety. Furthermore, the chain extension from 2-oxoadipate to 2-oxosuberate is followed by coenzyme B biosynthesis in methonogenic archaea.

Modules complete in this genome:
  Valine/isoleucine biosynthesis, pyruvate => valine / 2-oxobutanoate => isoleucine (M00019)
  Ornithine biosynthesis, glutamate => ornithine (M00028)
  Citrate cycle, first carbon oxidation, oxaloacetate => 2-oxoglutarate (M00010)
  Citrate cycle, second carbon oxidation, 2-oxoglutarate => oxaloacetate (M00011)
  Leucine biosynthesis, 2-oxoisovalerate => 2-oxoisocaproate (M00432)
  Pyruvate oxidation, pyruvate => acetyl-CoA (M00307)
